A KEGG organism pathway
Organism: Rhodococcus pseudokoreensis (Prokaryotes > Bacteria > Actinomycetota > Rhodococcus)
The steps and any description are KEGG's general ones. This genome's genes are matched to them by orthology.

Reaction sequence 1 (genes listed for only part of it):
1) Catechol => 2-Hydroxymuconate semialdehyde. Catechol + Oxygen <=> 2-Hydroxymuconate semialdehyde (R00816, EC 1.13.11.2). Catalysed by catechol 2,3-dioxygenase: JWS13_24125.
2) 2-Hydroxymuconate semialdehyde => 2-Hydroxymuconate. 2-Hydroxymuconate semialdehyde + NAD+ + H2O <=> 2-Hydroxymuconate + NADH + H+ (R02762, EC 1.2.1.85). Catalysed by aminomuconate-semialdehyde/2-hydroxymuconate-6-semialdehyde dehydrogenase: JWS13_12615, JWS13_19015.
3) 2-Hydroxymuconate <=> gamma-Oxalocrotonate (R03966, EC 5.3.2.6). Catalysed by 4-oxalocrotonate tautomerase: JWS13_12565, JWS13_18960, JWS13_28250, JWS13_41120.
4) gamma-Oxalocrotonate => 2-Hydroxy-2,4-pentadienoate. gamma-Oxalocrotonate <=> 2-Hydroxy-2,4-pentadienoate + CO2 (R02602, EC 4.1.1.77). Catalysed by 2-oxo-3-hexenedioate decarboxylase: JWS13_12560, JWS13_18955.
  Alternative to steps 2-4: 2-Hydroxymuconate semialdehyde => 2-Hydroxy-2,4-pentadienoate. 2-Hydroxy-2,4-pentadienoate + Formate <=> 2-Hydroxymuconate semialdehyde + H2O (R02604, EC 3.7.1.9). Catalysed by 2-hydroxymuconate-semialdehyde hydrolase: JWS13_02075, JWS13_24120.
5) 2-Hydroxy-2,4-pentadienoate => 4-Hydroxy-2-oxopentanoate. 2-Hydroxy-2,4-pentadienoate + H2O <=> 4-Hydroxy-2-oxopentanoate (R02601, EC 4.2.1.80). Catalysed by 2-keto-4-pentenoate hydratase: JWS13_02195, JWS13_12195, JWS13_12555, JWS13_18950, JWS13_20470, JWS13_25435.
6) 4-Hydroxy-2-oxopentanoate => Pyruvate + Acetaldehyde. Acetaldehyde + Pyruvate <=> 4-Hydroxy-2-oxopentanoate (R00750, EC 4.1.3.39). Catalysed by 4-hydroxy 2-oxovalerate aldolase: dmpG (JWS13_02205), dmpG (JWS13_12185), dmpG (JWS13_12610), dmpG (JWS13_19020), dmpG (JWS13_20460), dmpG (JWS13_25445).
7) Acetaldehyde => Acetyl-CoA. Acetaldehyde + CoA + NAD+ <=> Acetyl-CoA + NADH + H+ (R00228, EC 1.2.1.10). Catalysed by acetaldehyde dehydrogenase: JWS13_02200, JWS13_12190, JWS13_12605, JWS13_19025, JWS13_20465, JWS13_25440.
8) New starting compound: 4-Methylcatechol => 2-Hydroxy-5-methyl-cis,cis-muconic semialdehyde. 4-Methylcatechol + Oxygen <=> 2-Hydroxy-5-methyl-cis,cis-muconic semialdehyde (R05295, EC 1.13.11.2). Catalysed by catechol 2,3-dioxygenase: JWS13_24125.
9) 2-Hydroxy-5-methyl-cis,cis-muconic semialdehyde => 2-Hydroxy-5-methyl-cis,cis-muconate. 2-Hydroxy-5-methyl-cis,cis-muconic semialdehyde + NAD+ + H2O <=> 2-Hydroxy-5-methyl-cis,cis-muconate + NADH + H+ (R05353, EC 1.2.1.85). Catalysed by aminomuconate-semialdehyde/2-hydroxymuconate-6-semialdehyde dehydrogenase: JWS13_12615, JWS13_19015.
10) 2-Hydroxy-5-methyl-cis,cis-muconate <=> 2-Oxo-5-methyl-cis-muconate (R05389, EC 5.3.2.6). Catalysed by 4-oxalocrotonate tautomerase: JWS13_12565, JWS13_18960, JWS13_28250, JWS13_41120.
11) 2-Oxo-5-methyl-cis-muconate => 2-Hydroxy-cis-hex-2,4-dienoate. 2-Oxo-5-methyl-cis-muconate <=> 2-Hydroxy-cis-hex-2,4-dienoate + CO2 (R05374, EC 4.1.1.77). Catalysed by 2-oxo-3-hexenedioate decarboxylase: JWS13_12560, JWS13_18955.
  Alternative to steps 9-11: 2-Hydroxy-5-methyl-cis,cis-muconic semialdehyde => 2-Hydroxy-cis-hex-2,4-dienoate. 2-Hydroxy-5-methyl-cis,cis-muconic semialdehyde + H2O <=> Formate + 2-Hydroxy-cis-hex-2,4-dienoate (R05865, EC 3.7.1.9). Catalysed by 2-hydroxymuconate-semialdehyde hydrolase: JWS13_02075, JWS13_24120.
12) 2-Hydroxy-cis-hex-2,4-dienoate => 4-Hydroxy-2-oxohexanoic acid. Reaction R05864. No gene is listed for this step.
13) 4-Hydroxy-2-oxohexanoic acid => Pyruvate + Propanal. Reaction R05298. No gene is listed for this step.
14) Propanal => Propanoyl-CoA. Reaction R09097. No gene is listed for this step.

Reaction sequence 2:
1) Benzoate => (1R,6S)-1,6-Dihydroxycyclohexa-2,4-diene-1-carboxylate. Benzoate + NADH + H+ + Oxygen <=> (1R,6S)-1,6-Dihydroxycyclohexa-2,4-diene-1-carboxylate + NAD+ (R05621, EC 1.14.12.10). Catalysed by benzoate/toluate 1,2-dioxygenase subunit alpha: benA (JWS13_33435); benzoate/toluate 1,2-dioxygenase subunit beta: benB (JWS13_33430); benzoate/toluate 1,2-dioxygenase reductase component: JWS13_33425.
2) (1R,6S)-1,6-Dihydroxycyclohexa-2,4-diene-1-carboxylate => Catechol. (1R,6S)-1,6-Dihydroxycyclohexa-2,4-diene-1-carboxylate + NAD+ <=> Catechol + NADH + CO2 + H+ (R00813, EC 1.3.1.25). Catalysed by dihydroxycyclohexadiene carboxylate dehydrogenase: JWS13_33420.
3) New starting compound: Toluate => cis-1,2-Dihydroxy-4-methylcyclohexa-3,5-diene-1-carboxylate. Toluate + Oxygen + NADH + H+ <=> cis-1,2-Dihydroxy-4-methylcyclohexa-3,5-diene-1-carboxylate + NAD+ (R05290, EC 1.14.12.-). Catalysed by benzoate/toluate 1,2-dioxygenase subunit alpha: benA; benzoate/toluate 1,2-dioxygenase subunit beta: benB; benzoate/toluate 1,2-dioxygenase reductase component: JWS13_33425.
4) cis-1,2-Dihydroxy-4-methylcyclohexa-3,5-diene-1-carboxylate => 4-Methylcatechol. cis-1,2-Dihydroxy-4-methylcyclohexa-3,5-diene-1-carboxylate + NAD+ <=> 4-Methylcatechol + CO2 + NADH + H+ (R05292, EC 1.3.1.67). Catalysed by dihydroxycyclohexadiene carboxylate dehydrogenase: JWS13_33420.
5) New starting compound: o-Toluate => 1,2-Dihydroxy-6-methylcyclohexa-3,5-dienecarboxylate. o-Toluate + Oxygen + NADH + H+ <=> 1,2-Dihydroxy-6-methylcyclohexa-3,5-dienecarboxylate + NAD+ (R05428, EC 1.14.12.-). Catalysed by benzoate/toluate 1,2-dioxygenase subunit alpha: benA; benzoate/toluate 1,2-dioxygenase subunit beta: benB; benzoate/toluate 1,2-dioxygenase reductase component: JWS13_33425.
6) 1,2-Dihydroxy-6-methylcyclohexa-3,5-dienecarboxylate => 2,3-Dihydroxytoluene. 1,2-Dihydroxy-6-methylcyclohexa-3,5-dienecarboxylate + NAD+ <=> 2,3-Dihydroxytoluene + NADH + CO2 + H+ (R05314, EC 1.3.1.68). Catalysed by dihydroxycyclohexadiene carboxylate dehydrogenase: JWS13_33420.
7) New starting compound: m-Methylbenzoate => 1,6-Dihydroxy-5-methylcyclohexa-2,4-dienecarboxylate. m-Methylbenzoate + NADH + Oxygen + H+ <=> 1,6-Dihydroxy-5-methylcyclohexa-2,4-dienecarboxylate + NAD+ (R05665, EC 1.14.12.-). Catalysed by benzoate/toluate 1,2-dioxygenase subunit alpha: benA; benzoate/toluate 1,2-dioxygenase subunit beta: benB; benzoate/toluate 1,2-dioxygenase reductase component: JWS13_33425.
8) 1,6-Dihydroxy-5-methylcyclohexa-2,4-dienecarboxylate => 2,3-Dihydroxytoluene. 1,6-Dihydroxy-5-methylcyclohexa-2,4-dienecarboxylate + NAD+ <=> 2,3-Dihydroxytoluene + CO2 + NADH + H+ (R05309, EC 1.3.1.-). Catalysed by dihydroxycyclohexadiene carboxylate dehydrogenase: JWS13_33420.

Reaction sequence 3:
1) Catechol => cis,cis-Muconate. Catechol + Oxygen <=> cis,cis-Muconate (R00817, EC 1.13.11.1). Catalysed by catechol 1,2-dioxygenase: catA (JWS13_32390), catA (JWS13_33485).
2) cis,cis-Muconate <=> (S)-5-Oxo-2,5-dihydrofuran-2-acetate (R06989, EC 5.5.1.1). Catalysed by muconate cycloisomerase: JWS13_33490.
3) (S)-5-Oxo-2,5-dihydrofuran-2-acetate <=> 2-Oxo-2,3-dihydrofuran-5-acetate (R06990, EC 5.3.3.4). Catalysed by muconolactone D-isomerase: catC (JWS13_33495).
4) 2-Oxo-2,3-dihydrofuran-5-acetate => 3-Oxoadipate. 2-Oxo-2,3-dihydrofuran-5-acetate + H2O <=> 3-Oxoadipate (R02991, EC 3.1.1.24). Catalysed by 3-oxoadipate enol-lactonase: JWS13_31695; 3-oxoadipate enol-lactonase / 4-carboxymuconolactone decarboxylase: pcaD (JWS13_39565).

Reaction sequence 4 (genes listed for only part of it):
1) Biphenyl => cis-2,3-Dihydro-2,3-dihydroxybiphenyl. Biphenyl + Oxygen + NADH + H+ <=> cis-2,3-Dihydro-2,3-dihydroxybiphenyl + NAD+ (R05263, EC 1.14.12.18). Catalysed by biphenyl 2,3-dioxygenase subunit alpha: bphA1 (JWS13_01600); biphenyl 2,3-dioxygenase subunit beta: bphA2 (JWS13_01605); biphenyl 2,3-dioxygenase ferredoxin component: bphA3 (JWS13_01610); biphenyl 2,3-dioxygenase ferredoxin reductase component: JWS13_01615. Alternatively: Biphenyl + Oxygen + NADPH + H+ <=> cis-2,3-Dihydro-2,3-dihydroxybiphenyl + NADP+ (R05264, EC 1.14.12.18). Catalysed by biphenyl 2,3-dioxygenase subunit alpha: bphA1; biphenyl 2,3-dioxygenase subunit beta: bphA2; biphenyl 2,3-dioxygenase ferredoxin component: bphA3; biphenyl 2,3-dioxygenase ferredoxin reductase component: JWS13_01615.
2) cis-2,3-Dihydro-2,3-dihydroxybiphenyl => Biphenyl-2,3-diol. cis-2,3-Dihydro-2,3-dihydroxybiphenyl + NAD+ <=> Biphenyl-2,3-diol + NADH + H+ (R05239, EC 1.3.1.56). Catalysed by cis-2,3-dihydrobiphenyl-2,3-diol dehydrogenase: hcaB (JWS13_01625).
3) Biphenyl-2,3-diol => 2-Hydroxy-6-oxo-6-phenylhexa-2,4-dienoate. Biphenyl-2,3-diol + Oxygen <=> 2-Hydroxy-6-oxo-6-phenylhexa-2,4-dienoate (R03462, EC 1.13.11.39). Catalysed by biphenyl-2,3-diol 1,2-dioxygenase: bphC (JWS13_01620).
4) 2-Hydroxy-6-oxo-6-phenylhexa-2,4-dienoate => 2-Hydroxy-2,4-pentadienoate + Benzoate. Reaction R02606. No gene is listed for this step.
5) New starting compound: 4-Chlorobiphenyl => cis-2,3-Dihydro-2,3-dihydroxy-4'-chlorobiphenyl. 4-Chlorobiphenyl + Oxygen + NADH + H+ <=> cis-2,3-Dihydro-2,3-dihydroxy-4'-chlorobiphenyl + NAD+ (R05261, EC 1.14.12.18). Catalysed by biphenyl 2,3-dioxygenase subunit alpha: bphA1; biphenyl 2,3-dioxygenase subunit beta: bphA2; biphenyl 2,3-dioxygenase ferredoxin component: bphA3; biphenyl 2,3-dioxygenase ferredoxin reductase component: JWS13_01615. Alternatively: 4-Chlorobiphenyl + Oxygen + NADPH + H+ <=> cis-2,3-Dihydro-2,3-dihydroxy-4'-chlorobiphenyl + NADP+ (R05262, EC 1.14.12.18). Catalysed by biphenyl 2,3-dioxygenase subunit alpha: bphA1; biphenyl 2,3-dioxygenase subunit beta: bphA2; biphenyl 2,3-dioxygenase ferredoxin component: bphA3; biphenyl 2,3-dioxygenase ferredoxin reductase component: JWS13_01615.
6) cis-2,3-Dihydro-2,3-dihydroxy-4'-chlorobiphenyl => 2,3-Dihydroxy-4'-chlorobiphenyl. cis-2,3-Dihydro-2,3-dihydroxy-4'-chlorobiphenyl + NAD+ <=> 2,3-Dihydroxy-4'-chlorobiphenyl + NADH + H+ (R05241, EC 1.3.1.56). Catalysed by cis-2,3-dihydrobiphenyl-2,3-diol dehydrogenase: hcaB.
7) 2,3-Dihydroxy-4'-chlorobiphenyl => 2-Hydroxy-6-oxo-6-(4'-chlorophenyl)-hexa-2,4-dienoate. 2,3-Dihydroxy-4'-chlorobiphenyl + Oxygen <=> 2-Hydroxy-6-oxo-6-(4'-chlorophenyl)-hexa-2,4-dienoate (R05245, EC 1.13.11.39). Catalysed by biphenyl-2,3-diol 1,2-dioxygenase: bphC.
8) 2-Hydroxy-6-oxo-6-(4'-chlorophenyl)-hexa-2,4-dienoate => 2-Hydroxy-2,4-pentadienoate + 4-Chlorobenzoate. Reaction R05359. No gene is listed for this step.

Reaction sequence 5 (genes listed for only part of it):
1) trans-Cinnamate => cis-3-(3-Carboxyethenyl)-3,5-cyclohexadiene-1,2-diol. trans-Cinnamate + Oxygen + NADH + H+ <=> cis-3-(3-Carboxyethenyl)-3,5-cyclohexadiene-1,2-diol + NAD+ (R06783, EC 1.14.12.19). Catalysed by 3-phenylpropionate/trans-cinnamate dioxygenase ferredoxin reductase component: JWS13_00600, JWS13_12365, JWS13_12795, JWS13_20300, JWS13_21280, JWS13_30150, JWS13_30295, JWS13_30595, JWS13_32290, JWS13_36555, JWS13_39340; 3-phenylpropionate/trans-cinnamate dioxygenase ferredoxin component: JWS13_21270.
2) cis-3-(3-Carboxyethenyl)-3,5-cyclohexadiene-1,2-diol => trans-2,3-Dihydroxycinnamate. Reaction R06785. No gene is listed for this step.
3) From the substrate of step 1: trans-Cinnamate => trans-3-Hydroxycinnamate. Reaction R06781. No gene is listed for this step.
4) trans-3-Hydroxycinnamate => trans-2,3-Dihydroxycinnamate. trans-3-Hydroxycinnamate + Oxygen + NADH + H+ <=> trans-2,3-Dihydroxycinnamate + H2O + NAD+ (R06787, EC 1.14.13.127). Catalysed by 3-(3-hydroxy-phenyl)propionate hydroxylase: JWS13_25900, JWS13_29015, JWS13_36355, JWS13_43400.
5) trans-2,3-Dihydroxycinnamate => 2-Hydroxy-6-ketononatrienedioate. Reaction R06788. No gene is listed for this step.
6) 2-Hydroxy-6-ketononatrienedioate => 2-Hydroxy-2,4-pentadienoate. Reaction R06789. No gene is listed for this step.
7) 2-Hydroxy-2,4-pentadienoate => 4-Hydroxy-2-oxopentanoate. Reaction R02601 (JWS13_02195, JWS13_12195, JWS13_12555, JWS13_18950, JWS13_20470, JWS13_25435), as in step 5 of reaction sequence 1.
8) 4-Hydroxy-2-oxopentanoate => Acetaldehyde. Reaction R00750 (dmpG), as in step 6 of reaction sequence 1.
9) Acetaldehyde => Acetyl-CoA. Reaction R00228 (JWS13_02200, JWS13_12190, JWS13_12605, JWS13_19025, JWS13_20465, JWS13_25440), as in step 7 of reaction sequence 1.

Further reactions:
  p-Xylene => 4-Methylbenzyl alcohol. p-Xylene + Oxygen + 2 Reduced ferredoxin + 2 H+ <=> 4-Methylbenzyl alcohol + 2 Oxidized ferredoxin + H2O (R05288, EC 1.14.15.26). Catalysed by toluene methyl-monooxygenase: JWS13_01880, JWS13_02030.
  4-Methylbenzyl alcohol => p-Tolualdehyde. 4-Methylbenzyl alcohol + NAD+ <=> p-Tolualdehyde + NADH + H+ (R05282, EC 1.1.1.90). Catalysed by aryl-alcohol dehydrogenase: JWS13_17685, JWS13_19420, JWS13_30590, JWS13_30935.
  o-Xylene => 2-Methylbenzyl alcohol. o-Xylene + Oxygen + 2 Reduced ferredoxin + 2 H+ <=> 2-Methylbenzyl alcohol + 2 Oxidized ferredoxin + H2O (R05442, EC 1.14.15.26). Catalysed by toluene methyl-monooxygenase: JWS13_01880, JWS13_02030.
  2-Methylbenzyl alcohol => 2-Methylbenzaldehyde. 2-Methylbenzyl alcohol + NAD+ <=> 2-Methylbenzaldehyde + NADH + H+ (R05348, EC 1.1.1.90). Catalysed by aryl-alcohol dehydrogenase: JWS13_17685, JWS13_19420, JWS13_30590, JWS13_30935.
  m-Xylene => 3-Methylbenzyl alcohol. m-Xylene + Oxygen + 2 Reduced ferredoxin + 2 H+ <=> 3-Methylbenzyl alcohol + 2 Oxidized ferredoxin + H2O (R05443, EC 1.14.15.26). Catalysed by toluene methyl-monooxygenase: JWS13_01880, JWS13_02030.
  3-Methylbenzyl alcohol => 3-Methylbenzaldehyde. 3-Methylbenzyl alcohol + NAD+ <=> 3-Methylbenzaldehyde + NADH + H+ (R05347, EC 1.1.1.90). Catalysed by aryl-alcohol dehydrogenase: JWS13_17685, JWS13_19420, JWS13_30590, JWS13_30935.
  p-Cumate => cis-2,3-Dihydroxy-2,3-dihydro-p-cumate. p-Cumate + Oxygen + NADH + H+ <=> cis-2,3-Dihydroxy-2,3-dihydro-p-cumate + NAD+ (R05247, EC 1.14.12.25). Catalysed by p-cumate 2,3-dioxygenase subunit alpha: JWS13_02050; p-cumate 2,3-dioxygenase subunit beta: JWS13_02055.
  cis-2,3-Dihydroxy-2,3-dihydro-p-cumate => 2,3-Dihydroxy-p-cumate. cis-2,3-Dihydroxy-2,3-dihydro-p-cumate + NAD+ <=> 2,3-Dihydroxy-p-cumate + NADH + H+ (R05240, EC 1.3.1.58). Catalysed by 2,3-dihydroxy-2,3-dihydro-p-cumate dehydrogenase: JWS13_02060.
  Benzoyl-CoA => Cyclohexa-1,5-diene-1-carbonyl-CoA. Benzoyl-CoA + Reduced ferredoxin + 2 ATP + 2 H2O <=> Cyclohexa-1,5-diene-1-carbonyl-CoA + Oxidized ferredoxin + 2 Orthophosphate + 2 ADP (R02451, EC 1.3.7.8). Catalysed by benzoyl-CoA reductase subunit B: JWS13_30560.
  Toluene => Benzyl alcohol. Benzyl alcohol + 2 Oxidized ferredoxin + H2O <=> Toluene + Oxygen + 2 Reduced ferredoxin + 2 H+ (R02550, EC 1.14.15.26). Catalysed by toluene methyl-monooxygenase: JWS13_01880, JWS13_02030.
  Benzyl alcohol => Benzaldehyde. Benzyl alcohol + NAD+ <=> Benzaldehyde + NADH + H+ (R01763, EC 1.1.1.90). Catalysed by aryl-alcohol dehydrogenase: JWS13_17685, JWS13_19420, JWS13_30590, JWS13_30935.
  2-Hydroxycyclohexane-1-carbonyl-CoA => 2-Oxocyclohexane-1-carbonyl-CoA. 2-Hydroxycyclohexane-1-carbonyl-CoA + NAD+ <=> 2-Oxocyclohexane-1-carbonyl-CoA + NADH + H+ (R05582, EC 1.1.1.-). Catalysed by 2-hydroxycyclohexanecarboxyl-CoA dehydrogenase: JWS13_30550, JWS13_30685, JWS13_31855.
  2-Oxocyclohexane-1-carbonyl-CoA => Pimeloyl-CoA. 2-Oxocyclohexane-1-carbonyl-CoA + H2O <=> Pimeloyl-CoA (R05592, EC 3.1.2.-). Catalysed by 2-ketocyclohexanecarboxyl-CoA hydrolase: JWS13_30740.
  Phthalate => cis-4,5-Dihydroxycyclohexa-1(6),2-diene-1,2-dicarboxylate. Phthalate + Oxygen + NADH + H+ <=> cis-4,5-Dihydroxycyclohexa-1(6),2-diene-1,2-dicarboxylate + NAD+ (R03630, EC 1.14.12.7). Catalysed by phthalate 4,5-dioxygenase: JWS13_36735.
  4-Methylcatechol => 3-Methyl-cis,cis-hexadienedioate. 4-Methylcatechol + Oxygen <=> 3-Methyl-cis,cis-hexadienedioate (R05299, EC 1.13.11.1). Catalysed by catechol 1,2-dioxygenase: catA.
  3-Methyl-cis,cis-hexadienedioate <=> 3-Methylmuconolactone (R09229, EC 5.5.1.1). Catalysed by muconate cycloisomerase: JWS13_33490.
  Toluate => cis-1,2-Dihydroxy-4-methylcyclohexa-3,5-diene-1-carboxylate. Toluate + Oxygen + NADPH + H+ <=> cis-1,2-Dihydroxy-4-methylcyclohexa-3,5-diene-1-carboxylate + NADP+ (R05291, EC 1.14.12.-). Catalysed by benzoate/toluate 1,2-dioxygenase subunit alpha: benA; benzoate/toluate 1,2-dioxygenase subunit beta: benB; benzoate/toluate 1,2-dioxygenase reductase component: JWS13_33425.
  cis-1,2-Dihydroxy-4-methylcyclohexa-3,5-diene-1-carboxylate => 4-Methylcatechol. cis-1,2-Dihydroxy-4-methylcyclohexa-3,5-diene-1-carboxylate + NADP+ <=> 4-Methylcatechol + CO2 + NADPH + H+ (R05293, EC 1.3.1.67). Catalysed by dihydroxycyclohexadiene carboxylate dehydrogenase: JWS13_33420.
  3,4-Dihydroxybenzoate => 3-Carboxy-cis,cis-muconate. 3,4-Dihydroxybenzoate + Oxygen <=> 3-Carboxy-cis,cis-muconate (R01631, EC 1.13.11.3). Catalysed by protocatechuate 3,4-dioxygenase, alpha subunit: pcaG (JWS13_39575); protocatechuate 3,4-dioxygenase, beta subunit: pcaH (JWS13_39580).
  3-Carboxy-cis,cis-muconate => 2-Carboxy-2,5-dihydro-5-oxofuran-2-acetate. 2-Carboxy-2,5-dihydro-5-oxofuran-2-acetate <=> 3-Carboxy-cis,cis-muconate (R03307, EC 5.5.1.2). Catalysed by 3-carboxy-cis,cis-muconate cycloisomerase: pcaB (JWS13_39570).
  2-Carboxy-2,5-dihydro-5-oxofuran-2-acetate => 2-Oxo-2,3-dihydrofuran-5-acetate. 2-Carboxy-2,5-dihydro-5-oxofuran-2-acetate <=> 2-Oxo-2,3-dihydrofuran-5-acetate + CO2 (R03470, EC 4.1.1.44). Catalysed by 4-carboxymuconolactone decarboxylase: JWS13_18695, JWS13_32225, JWS13_42195; 3-oxoadipate enol-lactonase / 4-carboxymuconolactone decarboxylase: pcaD.
  4-Hydroxybenzoate => 3,4-Dihydroxybenzoate. 4-Hydroxybenzoate + Oxygen + NADPH + H+ <=> 3,4-Dihydroxybenzoate + NADP+ + H2O (R01298, EC 1.14.13.2). Catalysed by p-hydroxybenzoate 3-monooxygenase: JWS13_32280.
  Benzoate => (1R,6S)-1,6-Dihydroxycyclohexa-2,4-diene-1-carboxylate. Benzoate + NADPH + H+ + Oxygen <=> (1R,6S)-1,6-Dihydroxycyclohexa-2,4-diene-1-carboxylate + NADP+ (R05622, EC 1.14.12.10). Catalysed by benzoate/toluate 1,2-dioxygenase subunit alpha: benA; benzoate/toluate 1,2-dioxygenase subunit beta: benB; benzoate/toluate 1,2-dioxygenase reductase component: JWS13_33425.
  2,3-Dihydroxytoluene => 2-Hydroxy-6-keto-2,4-heptadienoate. 2,3-Dihydroxytoluene + Oxygen <=> 2-Hydroxy-6-keto-2,4-heptadienoate (R04089, EC 1.13.11.2). Catalysed by catechol 2,3-dioxygenase: JWS13_24125.
  Cyclohexanone => epsilon-Caprolactone. Cyclohexanone + Oxygen + NADPH + H+ <=> epsilon-Caprolactone + NADP+ + H2O (R02231, EC 1.14.13.22). Catalysed by cyclohexanone monooxygenase: JWS13_42180.
  epsilon-Caprolactone => 6-Hydroxyhexanoic acid. epsilon-Caprolactone + H2O <=> 6-Hydroxyhexanoic acid (R03751, EC 3.1.1.83). Catalysed by epsilon-lactone hydrolase: JWS13_11160, JWS13_28455, JWS13_31000, JWS13_31425, JWS13_42110, JWS13_42175, JWS13_43350.
  Adipate semialdehyde => Adipate. Adipate semialdehyde + NADP+ + H2O <=> Adipate + NADPH + H+ (R05099, EC 1.2.1.4). Catalysed by NADP-dependent aldehyde dehydrogenase: JWS13_19910.
  6-Hydroxyhexanoic acid => Adipate semialdehyde. 6-Hydroxyhexanoic acid + NAD+ <=> Adipate semialdehyde + NADH + H+ (R05283, EC 1.1.1.258). Catalysed by 6-hydroxyhexanoate dehydrogenase: JWS13_42125.
  4-Hydroxyphenylacetate => 3,4-Dihydroxyphenylacetate. 4-Hydroxyphenylacetate + Oxygen + NADH + H+ <=> 3,4-Dihydroxyphenylacetate + NAD+ + H2O (R02698, EC 1.14.14.9). Catalysed by 4-hydroxyphenylacetate 3-monooxygenase: JWS13_18995, JWS13_24135, JWS13_32395, JWS13_33455, JWS13_36975; flavin reductase (NADH): JWS13_29875.
  3,4-Dihydroxy-9,10-secoandrosta-1,3,5(10)-triene-9,17-dione => 3-Hydroxy-5,9,17-trioxo-4,5:9,10-disecoandrosta-1(10),2-dien-4-oate. 3,4-Dihydroxy-9,10-secoandrosta-1,3,5(10)-triene-9,17-dione + Oxygen <=> 3-Hydroxy-5,9,17-trioxo-4,5:9,10-disecoandrosta-1(10),2-dien-4-oate (R04597, EC 1.13.11.25). Catalysed by 3,4-dihydroxy-9,10-secoandrosta-1,3,5(10)-triene-9,17-dione 4,5-dioxygenase: bphC (JWS13_12175), JWS13_20430, bphC (JWS13_32825).
  3-Hydroxy-5,9,17-trioxo-4,5:9,10-disecoandrosta-1(10),2-dien-4-oate => 3-[(3aS,4S,7aS)-7a-Methyl-1,5-dioxo-octahydro-1H-inden-4-yl]propanoate. 3-Hydroxy-5,9,17-trioxo-4,5:9,10-disecoandrosta-1(10),2-dien-4-oate + H2O <=> 3-[(3aS,4S,7aS)-7a-Methyl-1,5-dioxo-octahydro-1H-inden-4-yl]propanoate + (2Z,4Z)-2-Hydroxyhexa-2,4-dienoate (R09883, EC 3.7.1.17). Catalysed by 4,5:9,10-diseco-3-hydroxy-5,9,17-trioxoandrosta-1(10),2-diene-4-oate hydrolase: JWS13_20435.
  3-Vinylcatechol => 2-Hydroxy-6-oxoocta-2,4,7-trienoate. 3-Vinylcatechol + Oxygen <=> 2-Hydroxy-6-oxoocta-2,4,7-trienoate (R05404, EC 1.13.11.2). Catalysed by catechol 2,3-dioxygenase: JWS13_24125.
  2-Hydroxy-6-oxoocta-2,4,7-trienoate => Acrylic acid + 2-Hydroxy-2,4-pentadienoate. 2-Hydroxy-6-oxoocta-2,4,7-trienoate + H2O <=> 2-Hydroxy-2,4-pentadienoate + Acrylic acid (R05362, EC 3.7.1.9). Catalysed by 2-hydroxymuconate-semialdehyde hydrolase: JWS13_02075, JWS13_24120.
  2,4-Dichlorophenol => 3,5-Dichlorocatechol. 2,4-Dichlorophenol + Oxygen + NADPH + H+ <=> 3,5-Dichlorocatechol + NADP+ + H2O (R03997, EC 1.14.13.20). Catalysed by 2,4-dichlorophenol 6-monooxygenase: JWS13_03800, JWS13_05395, JWS13_45120.
  2-Hydroxy-6-oxo-octa-2,4-dienoate => Propanoate + 2-Hydroxy-2,4-pentadienoate. 2-Hydroxy-6-oxo-octa-2,4-dienoate + H2O <=> 2-Hydroxy-2,4-pentadienoate + Propanoate (R05366, EC 3.7.1.-). Catalysed by 2-hydroxy-6-oxo-octa-2,4-dienoate hydrolase: JWS13_01685.
  2-Chloromaleylacetate => 2-Maleylacetate. 2-Chloromaleylacetate + NADH <=> 2-Maleylacetate + NAD+ + Cl- (R05355, EC 1.3.1.32). Catalysed by maleylacetate reductase: JWS13_43390.
  1,1-Dichloro-2,2-bis(4-chlorophenyl)ethylene => cis-3-[2,2-Dichloro-1-(4-chlorophenyl)vinyl]-6-chlorocyclohexa-3,5-diene-1,2-diol. 1,1-Dichloro-2,2-bis(4-chlorophenyl)ethylene + NADH + H+ + Oxygen <=> cis-3-[2,2-Dichloro-1-(4-chlorophenyl)vinyl]-6-chlorocyclohexa-3,5-diene-1,2-diol + NAD+ (R05475, EC 1.14.12.-). Catalysed by biphenyl 2,3-dioxygenase subunit alpha: bphA1; biphenyl 2,3-dioxygenase subunit beta: bphA2; biphenyl 2,3-dioxygenase ferredoxin component: bphA3; biphenyl 2,3-dioxygenase ferredoxin reductase component: JWS13_01615.
  1,1-Dichloro-2-(dihydroxy-4'-chlorophenyl)-2-(4'-chlorophenyl)ethylene => 6-Oxo-2-hydroxy-7-(4'-chlorophenyl)-3,8,8-trichloroocta-2E,4E,7E-trienoate. 1,1-Dichloro-2-(dihydroxy-4'-chlorophenyl)-2-(4'-chlorophenyl)ethylene + Oxygen <=> 6-Oxo-2-hydroxy-7-(4'-chlorophenyl)-3,8,8-trichloroocta-2E,4E,7E-trienoate (R05256, EC 1.13.11.-). Catalysed by biphenyl-2,3-diol 1,2-dioxygenase: bphC.
  4-Chlorophenol => 4-Chlorocatechol. 4-Chlorophenol + Oxygen + NADPH + H+ <=> 4-Chlorocatechol + NADP+ + H2O (R05441, EC 1.14.13.20). Catalysed by 2,4-dichlorophenol 6-monooxygenase: JWS13_03800, JWS13_05395, JWS13_45120.
  (4R,7R)-4-Isopropenyl-7-methyl-2-oxo-oxepanone => (3R)-6-Hydroxy-3-isopropenyl-heptanoate. (4R,7R)-4-Isopropenyl-7-methyl-2-oxo-oxepanone + H2O <=> (3R)-6-Hydroxy-3-isopropenyl-heptanoate (R06390, EC 3.1.1.83). Catalysed by epsilon-lactone hydrolase: JWS13_11160, JWS13_28455, JWS13_31000, JWS13_31425, JWS13_42110, JWS13_42175, JWS13_43350.
  3-(3-Hydroxyphenyl)propanoic acid => 3-(2,3-Dihydroxyphenyl)propanoate. 3-(3-Hydroxyphenyl)propanoic acid + Oxygen + NADH + H+ <=> 3-(2,3-Dihydroxyphenyl)propanoate + H2O + NAD+ (R06786, EC 1.14.13.127). Catalysed by 3-(3-hydroxy-phenyl)propionate hydroxylase: JWS13_25900, JWS13_29015, JWS13_36355, JWS13_43400.
  Phenylpropanoate => cis-3-(Carboxy-ethyl)-3,5-cyclo-hexadiene-1,2-diol. Phenylpropanoate + Oxygen + NADH + H+ <=> cis-3-(Carboxy-ethyl)-3,5-cyclo-hexadiene-1,2-diol + NAD+ (R06782, EC 1.14.12.19). Catalysed by 3-phenylpropionate/trans-cinnamate dioxygenase ferredoxin reductase component: JWS13_00600, JWS13_12365, JWS13_12795, JWS13_20300, JWS13_21280, JWS13_30150, JWS13_30295, JWS13_30595, JWS13_32290, JWS13_36555, JWS13_39340; 3-phenylpropionate/trans-cinnamate dioxygenase ferredoxin component: JWS13_21270.
  1-Hydroxymethylnaphthalene => 1-Naphthaldehyde. 1-Hydroxymethylnaphthalene + NAD+ <=> 1-Naphthaldehyde + NADH + H+ (R06917, EC 1.1.1.1). Catalysed by S-(hydroxymethyl)glutathione dehydrogenase / alcohol dehydrogenase: JWS13_26690, JWS13_40180; alcohol dehydrogenase, propanol-preferring: JWS13_12380, JWS13_18210, JWS13_19770, JWS13_30980, JWS13_34630, JWS13_42125, JWS13_42170.
  (2-Naphthyl)methanol => 2-Naphthaldehyde. (2-Naphthyl)methanol + NAD+ <=> 2-Naphthaldehyde + NADH + H+ (R06927, EC 1.1.1.1). Catalysed by S-(hydroxymethyl)glutathione dehydrogenase / alcohol dehydrogenase: JWS13_26690, JWS13_40180; alcohol dehydrogenase, propanol-preferring: JWS13_12380, JWS13_18210, JWS13_19770, JWS13_30980, JWS13_34630, JWS13_42125, JWS13_42170.
  2-Bromomaleylacetate => 2-Maleylacetate. 2-Bromomaleylacetate + NADH + H+ <=> 2-Maleylacetate + NAD+ + Bromide (R07781, EC 1.3.1.32). Catalysed by maleylacetate reductase: JWS13_43390.
  2-Fluorobenzoate => 6-Fluorocyclohexadiene-cis,cis-1,2-diol-1-carboxylate. 2-Fluorobenzoate + NADH + H+ + Oxygen <=> 6-Fluorocyclohexadiene-cis,cis-1,2-diol-1-carboxylate + NAD+ (R08101, EC 1.14.12.10). Catalysed by benzoate/toluate 1,2-dioxygenase subunit alpha: benA; benzoate/toluate 1,2-dioxygenase subunit beta: benB; benzoate/toluate 1,2-dioxygenase reductase component: JWS13_33425.
  3-Fluorobenzoate => 5-Fluorocyclohexadiene-cis,cis-1,2-diol-1-carboxylate. 3-Fluorobenzoate + NADH + H+ + Oxygen <=> 5-Fluorocyclohexadiene-cis,cis-1,2-diol-1-carboxylate + NAD+ (R08109, EC 1.14.12.10). Catalysed by benzoate/toluate 1,2-dioxygenase subunit alpha: benA; benzoate/toluate 1,2-dioxygenase subunit beta: benB; benzoate/toluate 1,2-dioxygenase reductase component: JWS13_33425.
  5-Fluorocyclohexadiene-cis,cis-1,2-diol-1-carboxylate => 4-Fluorocatechol. 5-Fluorocyclohexadiene-cis,cis-1,2-diol-1-carboxylate + NAD+ <=> 4-Fluorocatechol + NADH + CO2 + H+ (R08112, EC 1.3.1.25). Catalysed by dihydroxycyclohexadiene carboxylate dehydrogenase: JWS13_33420.
  4-Fluorobenzoate => 4-Fluorocyclohexadiene-cis,cis-1,2-diol-1-carboxylate. 4-Fluorobenzoate + NADH + H+ + Oxygen <=> 4-Fluorocyclohexadiene-cis,cis-1,2-diol-1-carboxylate + NAD+ (R08110, EC 1.14.12.10). Catalysed by benzoate/toluate 1,2-dioxygenase subunit alpha: benA; benzoate/toluate 1,2-dioxygenase subunit beta: benB; benzoate/toluate 1,2-dioxygenase reductase component: JWS13_33425.
  4-Fluorocyclohexadiene-cis,cis-1,2-diol-1-carboxylate => 4-Fluorocatechol. 4-Fluorocyclohexadiene-cis,cis-1,2-diol-1-carboxylate + NAD+ <=> 4-Fluorocatechol + NADH + CO2 + H+ (R08113, EC 1.3.1.25). Catalysed by dihydroxycyclohexadiene carboxylate dehydrogenase: JWS13_33420.

The pathway described above: Degradation of aromatic compounds - Rhodococcus pseudokoreensis
KEGG pathway rpsk01220
Class: Pathway map

Microorganisms are known to be capable of degrading diverse chemical substances including man-made chemicals in the environment that are mostly aromatic compounds. This diagram illustrates combination patterns of reaction modules for biodegradation of aromatic compounds, consisting of three main types of ring dihydroxylation modules, followed by meta- or ortho-cleavage modules, together with an optional preprocessing module for converting methyl group to carboxyl group on the aromatic ring.

Modules complete in this genome:
  Benzoate degradation, benzoate => catechol / methylbenzoate => methylcatechol (M00551)
  Catechol ortho-cleavage, catechol => 3-oxoadipate (M00568)
  Catechol meta-cleavage, catechol => acetyl-CoA / 4-methylcatechol => propanoyl-CoA (M00569)
